Microbial metabolism in diverse environments - Rhizoctonia solani (part 2 of 2)
KEGG pathway rsx01120
Organism: Rhizoctonia solani (Eukaryotes > Fungi > Basidiomycetes > Agaricomycetes)
The steps and any description are KEGG's general ones. This genome's genes are matched to them by orthology.
Only part of this genome's gene assignments is listed here.

Further reactions
- Isocitrate <=> Glyoxylate. Isocitrate <=> Succinate + Glyoxylate (R00479, EC 4.1.3.1). Catalysed by isocitrate/methylisocitrate lyase: RhiXN_02109, RhiXN_11624.
- Isocitrate <=> 2-Oxoglutarate. Isocitrate + NAD+ <=> 2-Oxoglutarate + CO2 + NADH + H+ (R00709, EC 1.1.1.41). Catalysed by isocitrate dehydrogenase (NAD+): RhiXN_04258, RhiXN_04519.
- 3-Phospho-D-glycerate <=> 3-Phosphonooxypyruvate. 3-Phospho-D-glycerate + NAD+ <=> 3-Phosphonooxypyruvate + NADH + H+ (R01513, EC 1.1.1.95). Catalysed by D-3-phosphoglycerate dehydrogenase / 2-oxoglutarate reductase: RhiXN_00348.
- D-Fructose 6-phosphate <=> D-Erythrose 4-phosphate. D-Fructose 6-phosphate + Orthophosphate <=> Acetyl phosphate + D-Erythrose 4-phosphate + H2O (R00761, EC 4.1.2.22). Catalysed by xylulose-5-phosphate/fructose-6-phosphate phosphoketolase: RhiXN_09251.
- L-Pipecolate <=> (S)-2,3,4,5-Tetrahydropyridine-2-carboxylate. L-Pipecolate + Oxygen <=> (S)-2,3,4,5-Tetrahydropyridine-2-carboxylate + Hydrogen peroxide (R02204, EC 1.5.3.7). Catalysed by sarcosine oxidase / L-pipecolate oxidase: RhiXN_07258.
- L-2-Aminoadipate 6-semialdehyde <=> L-2-Aminoadipate. L-2-Aminoadipate 6-semialdehyde + NAD+ + H2O <=> L-2-Aminoadipate + NADH + H+ (R03102, EC 1.2.1.31). Catalysed by aldehyde dehydrogenase family 7 member A1: RhiXN_11030.
- L-2-Aminoadipate 6-semialdehyde <=> L-2-Aminoadipate. L-2-Aminoadipate 6-semialdehyde + NADP+ + H2O <=> L-2-Aminoadipate + NADPH + H+ (R03103, EC 1.2.1.31). Catalysed by aldehyde dehydrogenase family 7 member A1: RhiXN_11030.
- Hydrogen sulfide + O-Acetyl-L-serine <=> Acetate + L-Cysteine. O-Acetyl-L-serine + Hydrogen sulfide <=> L-Cysteine + Acetate (R00897, EC 2.5.1.47). Catalysed by cysteine synthase: RhiXN_06359, RhiXN_06731; O-acetylhomoserine/O-acetylserine sulfhydrylase: RhiXN_07688, RhiXN_07689.
- L-Serine <=> 5,10-Methylenetetrahydromethanopterin. L-Serine + 5,6,7,8-Tetrahydromethanopterin <=> 5,10-Methylenetetrahydromethanopterin + Glycine + H2O (R09099, EC 2.1.2.1). Catalysed by glycine hydroxymethyltransferase: RhiXN_08575.
- 2-Phospho-D-glycerate <=> 3-Phospho-D-glycerate (R01518, EC 5.4.2.12). Catalysed by 2,3-bisphosphoglycerate-independent phosphoglycerate mutase: RhiXN_02773.
- alpha-D-Glucose 6-phosphate <=> beta-D-Fructose 6-phosphate (R02740, EC 5.3.1.9). Catalysed by glucose-6-phosphate isomerase: RhiXN_05145.
- Homogentisate <=> 4-Maleylacetoacetate. Homogentisate + Oxygen <=> 4-Maleylacetoacetate (R02519, EC 1.13.11.5). Catalysed by homogentisate 1,2-dioxygenase: RhiXN_09683.
- 3-Fumarylpyruvate <=> Fumarate + Pyruvate. 3-Fumarylpyruvate + H2O <=> Fumarate + Pyruvate (R01085, EC 3.7.1.5). Catalysed by acylpyruvate hydrolase: RhiXN_04126.
- Benzoate <=> 4-Hydroxybenzoate. Benzoate + [Reduced NADPH---hemoprotein reductase] + Oxygen <=> 4-Hydroxybenzoate + [Oxidized NADPH---hemoprotein reductase] + H2O (R01295, EC 1.14.14.92). Catalysed by benzoate 4-monooxygenase: RhiXN_03253, RhiXN_03298, RhiXN_03413, RhiXN_03564, RhiXN_04223, RhiXN_05777, RhiXN_05964, RhiXN_06181, RhiXN_06183, RhiXN_06539, RhiXN_06976, RhiXN_07022, RhiXN_07035, RhiXN_08403, RhiXN_09640, RhiXN_10260, RhiXN_10275, RhiXN_10307, RhiXN_10308, RhiXN_10500, RhiXN_10516, RhiXN_10563, RhiXN_11738, RhiXN_12204.
- Phenol <=> Catechol. Phenol + Oxygen + NADPH + H+ <=> Catechol + NADP+ + H2O (R00815, EC 1.14.13.7). Catalysed by phenol 2-monooxygenase (NADPH): RhiXN_04732, RhiXN_07697, RhiXN_11742.
- Formate <=> CO2. Formate + NAD+ <=> H+ + CO2 + NADH (R00519, EC 1.17.1.9). Catalysed by formate dehydrogenase: RhiXN_06281, RhiXN_06285.
- S-(Hydroxymethyl)glutathione <=> S-Formylglutathione. S-(Hydroxymethyl)glutathione + NAD+ <=> S-Formylglutathione + NADH + H+ (R06983, EC 1.1.1.284). Catalysed by S-(hydroxymethyl)glutathione dehydrogenase / alcohol dehydrogenase: RhiXN_04005.
- 5-Methyltetrahydrofolate <=> 5,10-Methylenetetrahydrofolate. 5-Methyltetrahydrofolate + NADP+ <=> 5,10-Methylenetetrahydrofolate + NADPH + H+ (R01224, EC 1.5.1.53). Catalysed by methylenetetrahydrofolate reductase (NADPH): RhiXN_02363, RhiXN_05214.
- 3-Cresol <=> 2,3-Dihydroxytoluene. 3-Cresol + Oxygen + NADPH + H+ <=> 2,3-Dihydroxytoluene + NADP+ + H2O (R03566, EC 1.14.13.7). Catalysed by phenol 2-monooxygenase (NADPH): RhiXN_04732, RhiXN_07697, RhiXN_11742.
- Salicylate <=> Catechol. Salicylate + Oxygen + NADH + H+ <=> Catechol + CO2 + NAD+ + H2O (R00818, EC 1.14.13.1). Catalysed by salicylate hydroxylase: RhiXN_11181.
- D-Gluconic acid <=> 6-Phospho-D-gluconate. ATP + D-Gluconic acid <=> ADP + 6-Phospho-D-gluconate (R01737, EC 2.7.1.12). Catalysed by gluconokinase: RhiXN_08919.
- 2-Dehydro-3-deoxy-D-gluconate <=> (4S)-4,6-Dihydroxy-2,5-dioxohexanoate. 2-Dehydro-3-deoxy-D-gluconate + NAD+ <=> (4S)-4,6-Dihydroxy-2,5-dioxohexanoate + NADH + H+ (R01542, EC 1.1.1.127). Catalysed by 2-dehydro-3-deoxy-D-gluconate 5-dehydrogenase: RhiXN_00275.
- (S)-Allantoin <=> Allantoate. (S)-Allantoin + H2O <=> Allantoate (R02425, EC 3.5.2.5). Catalysed by allantoinase: RhiXN_02729.
- Urea <=> Cyanamide. Urea <=> Cyanamide + H2O (R00778, EC 4.2.1.69). Catalysed by cyanamide hydratase: RhiXN_07460.
- Urea <=> HCO3- + Ammonia. Urea + 2 H2O <=> HCO3- + 2 Ammonia (R13420, EC 3.5.1.5). Catalysed by urease: RhiXN_03467.
- Ammonia <=> L-Glutamine. ATP + L-Glutamate + Ammonia <=> ADP + Orthophosphate + L-Glutamine (R00253, EC 6.3.1.2). Catalysed by glutamine synthetase: RhiXN_02287, RhiXN_04524.
- Acrylic acid <=> Acrylamide. Acrylic acid + Ammonia <=> Acrylamide + H2O (R05551, EC 3.5.1.4). Catalysed by amidase: RhiXN_06011, RhiXN_06013, RhiXN_07738, RhiXN_07760, RhiXN_07764, RhiXN_08908, RhiXN_09730, RhiXN_11711.
- Sulfate <=> Adenylyl sulfate. ADP + Sulfate <=> Orthophosphate + Adenylyl sulfate (R00530, EC 2.7.7.5). Catalysed by sulfate adenylyltransferase (ADP) / ATP adenylyltransferase: RhiXN_10293.
- 3'-Phosphoadenylyl sulfate <=> Adenylyl sulfate. 3'-Phosphoadenylyl sulfate + H2O <=> Adenylyl sulfate + Orthophosphate (R00508, EC 3.1.3.7). Catalysed by 3'(2'), 5'-bisphosphate nucleotidase: RhiXN_11973.
- O-Succinyl-L-homoserine + Hydrogen sulfide <=> L-Homocysteine + Succinate (R01288, EC 2.5.1.48). Catalysed by cystathionine gamma-synthase: RhiXN_01002.
- Hydrogen sulfide <=> S-Sulfanylglutathione. Hydrogen sulfide + Glutathione + Quinone <=> S-Sulfanylglutathione + Hydroquinone (R11929, EC 1.8.5.8). Catalysed by eukaryotic sulfide quinone oxidoreductase: RhiXN_01798.
- Methanol <=> Formaldehyde. Methanol + Oxygen <=> Formaldehyde + Hydrogen peroxide (R00608, EC 1.1.3.13). Catalysed by alcohol oxidase: RhiXN_02362, RhiXN_07502, RhiXN_11061, RhiXN_11125.
- Thiosulfate <=> Sulfite. Thiosulfate + Cyanide ion <=> Sulfite + Thiocyanate (R01931, EC 2.8.1.1). Catalysed by thiosulfate/3-mercaptopyruvate sulfurtransferase: RhiXN_01045.
- D-Glucose 1-phosphate <=> UDP-glucose. UTP + D-Glucose 1-phosphate <=> Diphosphate + UDP-glucose (R00289, EC 2.7.7.9). Catalysed by UTP--glucose-1-phosphate uridylyltransferase: RhiXN_06370.
- UDP-glucose <=> UDP-glucuronate. UDP-glucose + H2O + 2 NAD+ <=> UDP-glucuronate + 2 NADH + 2 H+ (R00286, EC 1.1.1.22). Catalysed by UDPglucose 6-dehydrogenase: RhiXN_10793.
- Ethanol <=> Acetaldehyde. Ethanol + NADP+ <=> Acetaldehyde + NADPH + H+ (R00746, EC 1.1.1.2). Catalysed by alcohol dehydrogenase (NADP+): RhiXN_03057, RhiXN_03349, RhiXN_04295, RhiXN_05387.
- Ethanol <=> Acetaldehyde. Ethanol + NAD+ <=> Acetaldehyde + NADH + H+ (R00754, EC 1.1.1.1). Catalysed by S-(hydroxymethyl)glutathione dehydrogenase / alcohol dehydrogenase: RhiXN_04005; alcohol dehydrogenase, propanol-preferring: RhiXN_09697, RhiXN_09734, RhiXN_09735.
- D-Fructose 1-phosphate <=> Glycerone phosphate. D-Fructose 1-phosphate <=> Glycerone phosphate + D-Glyceraldehyde (R02568, EC 4.1.2.13). Catalysed by fructose-bisphosphate aldolase, class II: RhiXN_00477.
- alpha-D-Glucose <=> beta-D-Glucose (R01602, EC 5.1.3.3). Catalysed by aldose 1-epimerase: RhiXN_01110, RhiXN_01121, RhiXN_02625.
- D-Glucono-1,5-lactone <=> D-Gluconic acid. D-Glucono-1,5-lactone + H2O <=> D-Gluconic acid (R01519, EC 3.1.1.17). Catalysed by gluconolactonase: RhiXN_08952, RhiXN_12198.
- beta-D-Glucose <=> beta-D-Glucose 6-phosphate. ATP + beta-D-Glucose <=> ADP + beta-D-Glucose 6-phosphate (R01600, EC 2.7.1.1). Catalysed by hexokinase: RhiXN_00609.
- alpha-D-Glucose <=> alpha-D-Glucose 6-phosphate. ATP + alpha-D-Glucose <=> ADP + alpha-D-Glucose 6-phosphate (R01786, EC 2.7.1.1). Catalysed by hexokinase: RhiXN_00609.
- D-Glucose 1-phosphate <=> alpha-D-Glucose 6-phosphate (R00959, EC 5.4.2.2). Catalysed by phosphoglucomutase: RhiXN_05683.
- Pyridoxine <=> Pyridoxal. Pyridoxine + NADP+ <=> Pyridoxal + NADPH + H+ (R01708, EC 1.1.1.65). Catalysed by pyridoxine 4-dehydrogenase: RhiXN_01573, RhiXN_05884, RhiXN_09922.
- Pyridoxamine <=> Pyridoxal. Pyridoxamine + H2O + Oxygen <=> Pyridoxal + Ammonia + Hydrogen peroxide (R01710, EC 1.4.3.5). Catalysed by pyridoxamine 5'-phosphate oxidase: RhiXN_09748.
- Pyridoxine <=> Pyridoxal. Pyridoxine + Oxygen <=> Pyridoxal + Hydrogen peroxide (R01711, EC 1.4.3.5). Catalysed by pyridoxamine 5'-phosphate oxidase: RhiXN_09748.
- L-Homoserine <=> O-Phospho-L-homoserine. ATP + L-Homoserine <=> ADP + O-Phospho-L-homoserine (R01771, EC 2.7.1.39). Catalysed by homoserine kinase: RhiXN_01841.
- L-Threonine <=> Glycine. L-Threonine <=> Glycine + Acetaldehyde (R00751, EC 4.1.2.48). Catalysed by threonine aldolase: RhiXN_02639.
- L-Homoserine <=> L-Aspartate 4-semialdehyde. L-Homoserine + NAD+ <=> L-Aspartate 4-semialdehyde + NADH + H+ (R01773, EC 1.1.1.3). Catalysed by homoserine dehydrogenase: RhiXN_00173.
- L-Homoserine <=> L-Aspartate 4-semialdehyde. L-Homoserine + NADP+ <=> L-Aspartate 4-semialdehyde + NADPH + H+ (R01775, EC 1.1.1.3). Catalysed by homoserine dehydrogenase: RhiXN_00173.
- L-Homoserine <=> O-Succinyl-L-homoserine. Succinyl-CoA + L-Homoserine <=> CoA + O-Succinyl-L-homoserine (R01777, EC 2.3.1.46). Catalysed by homoserine O-acetyltransferase/O-succinyltransferase: RhiXN_01855.
- Pectin <=> Pectate. Pectin + n H2O <=> n Methanol + Pectate (R02362, EC 3.1.1.11). Catalysed by pectinesterase: RhiXN_00809, RhiXN_01606, RhiXN_01616, RhiXN_12128.
- Pectate <=> Digalacturonate. Pectate + H2O <=> Digalacturonate + Pectate (R02360, EC 3.2.1.15). Catalysed by polygalacturonase: RhiXN_02361, RhiXN_02529, RhiXN_04767, RhiXN_06020, RhiXN_06451, RhiXN_07450, RhiXN_07500, RhiXN_07851, RhiXN_07853, RhiXN_07873, RhiXN_11713.
- Digalacturonate <=> D-Galacturonate. Digalacturonate + H2O <=> 2 D-Galacturonate (R07413, EC 3.2.1.67). Catalysed by galacturan 1,4-alpha-galacturonidase: RhiXN_00659, RhiXN_06958, RhiXN_08696, RhiXN_08697, RhiXN_10581.
- Pectate <=> 4-(4-Deoxy-alpha-D-gluc-4-enuronosyl)-D-galacturonate. Pectate <=> 4-(4-Deoxy-alpha-D-gluc-4-enuronosyl)-D-galacturonate + Pectate (R02361, EC 4.2.2.2). Catalysed by pectate lyase: RhiXN_00443, RhiXN_01339, RhiXN_03371, RhiXN_04604, RhiXN_06185, RhiXN_07911, RhiXN_08870, RhiXN_08872, RhiXN_08880, RhiXN_10262, RhiXN_10313; pectate lyase: RhiXN_03071, RhiXN_03074, RhiXN_03409, RhiXN_03465, RhiXN_03747, RhiXN_05639, RhiXN_07025, RhiXN_07026, RhiXN_07047, RhiXN_07048, RhiXN_07053, RhiXN_07055, RhiXN_07064, RhiXN_07830, RhiXN_10470, RhiXN_10481, RhiXN_10486, RhiXN_10487, RhiXN_10510, RhiXN_10511, RhiXN_11454, RhiXN_11583, RhiXN_11592, RhiXN_11593, RhiXN_11594, RhiXN_11627, RhiXN_11642, RhiXN_11701, RhiXN_11736, RhiXN_11750.
- L-Rhamnofuranose <=> L-Rhamnono-1,4-lactone. L-Rhamnofuranose + NAD+ <=> L-Rhamnono-1,4-lactone + NADH + H+ (R03942, EC 1.1.1.173). Catalysed by L-rhamnose 1-dehydrogenase: RhiXN_00566.
- L-Rhamnonate <=> 2-Dehydro-3-deoxy-L-rhamnonate. L-Rhamnonate <=> 2-Dehydro-3-deoxy-L-rhamnonate + H2O (R03774, EC 4.2.1.90). Catalysed by L-rhamnonate dehydratase: RhiXN_03809.
- epsilon-Caprolactone <=> 6-Hydroxyhexanoic acid. epsilon-Caprolactone + H2O <=> 6-Hydroxyhexanoic acid (R03751, EC 3.1.1.17). Catalysed by gluconolactonase: RhiXN_08952, RhiXN_12198.
- 6-Hydroxyhexanoic acid <=> Adipate semialdehyde. 6-Hydroxyhexanoic acid + NADP+ <=> Adipate semialdehyde + NADPH + H+ (R05231, EC 1.1.1.2). Catalysed by alcohol dehydrogenase (NADP+): RhiXN_03057, RhiXN_03349, RhiXN_04295, RhiXN_05387.
- 4-Nitrophenyl phosphate <=> 4-Nitrophenol. 4-Nitrophenyl phosphate + H2O <=> 4-Nitrophenol + Orthophosphate (R03024, EC 3.1.3.41). Catalysed by 4-nitrophenyl phosphatase: RhiXN_10878.
- 3-Hydroxy-3-(4-methylpent-3-en-1-yl)glutaryl-CoA <=> 7-Methyl-3-oxo-6-octenoyl-CoA. 3-Hydroxy-3-(4-methylpent-3-en-1-yl)glutaryl-CoA <=> 7-Methyl-3-oxo-6-octenoyl-CoA + Acetate (R08090, EC 4.1.3.4). Catalysed by hydroxymethylglutaryl-CoA lyase: RhiXN_02806.
- 3-Hydroxy-5-methylhex-4-enoyl-CoA <=> 5-Methyl-3-oxo-4-hexenoyl-CoA. 3-Hydroxy-5-methylhex-4-enoyl-CoA + NAD+ <=> 5-Methyl-3-oxo-4-hexenoyl-CoA + NADH + H+ (R08094, EC 1.1.1.35). Catalysed by 3-hydroxyacyl-CoA dehydrogenase: RhiXN_02108.
- O-Phospho-L-serine <=> 3-Phosphonooxypyruvate. O-Phospho-L-serine + 2-Oxoglutarate <=> 3-Phosphonooxypyruvate + L-Glutamate (R04173, EC 2.6.1.52). Catalysed by phosphoserine aminotransferase: RhiXN_04113.
- Protoanemonin <=> cis-Acetylacrylate. Protoanemonin + H2O <=> cis-Acetylacrylate (R05510, EC 3.1.1.45). Catalysed by carboxymethylenebutenolidase: RhiXN_00851, RhiXN_08416.
- cis-4-Carboxymethylenebut-2-en-4-olide <=> 2-Maleylacetate. cis-4-Carboxymethylenebut-2-en-4-olide + H2O <=> 2-Maleylacetate (R03893, EC 3.1.1.45). Catalysed by carboxymethylenebutenolidase: RhiXN_00851, RhiXN_08416.
- Parathion <=> Paraoxon. Parathion + [Reduced NADPH---hemoprotein reductase] + Oxygen <=> Paraoxon + [Oxidized NADPH---hemoprotein reductase] + Sulfur + H2O (R05259, EC 1.14.14.1). Catalysed by cytochrome P450 / NADPH-cytochrome P450 reductase: RhiXN_08189, RhiXN_09322, RhiXN_09323, RhiXN_09326, RhiXN_09423.
- Chloroacetaldehyde <=> Chloroacetic acid. Chloroacetaldehyde + NAD+ + H2O <=> Chloroacetic acid + NADH + H+ (R05286, EC 1.2.1.3). Catalysed by aldehyde dehydrogenase (NAD+): RhiXN_00610, RhiXN_00630, RhiXN_01195, RhiXN_01196.
- trans-3-Chloro-2-propene-1-ol <=> trans-3-Chloroallyl aldehyde. trans-3-Chloro-2-propene-1-ol + NAD+ <=> trans-3-Chloroallyl aldehyde + NADH + H+ (R05233, EC 1.1.1.1). Catalysed by S-(hydroxymethyl)glutathione dehydrogenase / alcohol dehydrogenase: RhiXN_04005; alcohol dehydrogenase, propanol-preferring: RhiXN_09697, RhiXN_09734, RhiXN_09735.
- trans-3-Chloroallyl aldehyde <=> trans-3-Chloroacrylic acid. trans-3-Chloroallyl aldehyde + H2O <=> trans-3-Chloroacrylic acid + 2 H+ (R05237, EC 1.2.1.3). Catalysed by aldehyde dehydrogenase (NAD+): RhiXN_00610, RhiXN_00630, RhiXN_01195, RhiXN_01196.
- cis-3-Chloro-2-propene-1-ol <=> cis-3-Chloroallyl aldehyde. cis-3-Chloro-2-propene-1-ol + NAD+ <=> cis-3-Chloroallyl aldehyde + NADH + H+ (R05234, EC 1.1.1.1). Catalysed by S-(hydroxymethyl)glutathione dehydrogenase / alcohol dehydrogenase: RhiXN_04005; alcohol dehydrogenase, propanol-preferring: RhiXN_09697, RhiXN_09734, RhiXN_09735.
- cis-3-Chloroallyl aldehyde <=> cis-3-Chloroacrylic acid. cis-3-Chloroallyl aldehyde + H2O <=> cis-3-Chloroacrylic acid + 2 H+ (R05238, EC 1.2.1.3). Catalysed by aldehyde dehydrogenase (NAD+): RhiXN_00610, RhiXN_00630, RhiXN_01195, RhiXN_01196.
- cis-2-Chloro-4-carboxymethylenebut-2-en-1,4-olide <=> 2-Chloromaleylacetate. cis-2-Chloro-4-carboxymethylenebut-2-en-1,4-olide + H2O <=> 2-Chloromaleylacetate (R05511, EC 3.1.1.45). Catalysed by carboxymethylenebutenolidase: RhiXN_00851, RhiXN_08416.
- trans-4-Carboxymethylenebut-2-en-4-olide <=> 2-Maleylacetate. trans-4-Carboxymethylenebut-2-en-4-olide + H2O <=> 2-Maleylacetate (R06838, EC 3.1.1.45). Catalysed by carboxymethylenebutenolidase: RhiXN_00851, RhiXN_08416.
- 1-Hydroxy-2-naphthoate <=> Naphthalene-1,2-diol. 1-Hydroxy-2-naphthoate + NADH + H+ + Oxygen <=> Naphthalene-1,2-diol + CO2 + NAD+ + H2O (R05632, EC 1.14.13.1). Catalysed by salicylate hydroxylase: RhiXN_11181.
- 2,5-Dichloro-carboxymethylenebut-2-en-4-olide <=> 2,5-Dichloro-4-oxohex-2-enedioate. 2,5-Dichloro-carboxymethylenebut-2-en-4-olide + H2O <=> 2,5-Dichloro-4-oxohex-2-enedioate (R06835, EC 3.1.1.45). Catalysed by carboxymethylenebutenolidase: RhiXN_00851, RhiXN_08416.
- 3-Methylsalicylate <=> 2,3-Dihydroxytoluene. 3-Methylsalicylate + Oxygen + NADH + H+ <=> 2,3-Dihydroxytoluene + NAD+ + CO2 + H2O (R06915, EC 1.14.13.1). Catalysed by salicylate hydroxylase: RhiXN_11181.
- 1-Hydroxymethylnaphthalene <=> 1-Naphthaldehyde. 1-Hydroxymethylnaphthalene + NAD+ <=> 1-Naphthaldehyde + NADH + H+ (R06917, EC 1.1.1.1). Catalysed by S-(hydroxymethyl)glutathione dehydrogenase / alcohol dehydrogenase: RhiXN_04005; alcohol dehydrogenase, propanol-preferring: RhiXN_09697, RhiXN_09734, RhiXN_09735.
- (2-Naphthyl)methanol <=> 2-Naphthaldehyde. (2-Naphthyl)methanol + NAD+ <=> 2-Naphthaldehyde + NADH + H+ (R06927, EC 1.1.1.1). Catalysed by S-(hydroxymethyl)glutathione dehydrogenase / alcohol dehydrogenase: RhiXN_04005; alcohol dehydrogenase, propanol-preferring: RhiXN_09697, RhiXN_09734, RhiXN_09735.
- 4-Hydroxymethylsalicylate <=> 4-Hydroxymethylcatechol. 4-Hydroxymethylsalicylate + Oxygen + NADH + H+ <=> 4-Hydroxymethylcatechol + NAD+ + H2O + CO2 (R06936, EC 1.14.13.1). Catalysed by salicylate hydroxylase: RhiXN_11181.
- 4-Methylsalicylate <=> 4-Methylcatechol. 4-Methylsalicylate + Oxygen + NADH + H+ <=> 4-Methylcatechol + NAD+ + H2O + CO2 (R06939, EC 1.14.13.1). Catalysed by salicylate hydroxylase: RhiXN_11181.
- 2-Phenylacetamide <=> Phenylacetic acid. 2-Phenylacetamide + H2O <=> Phenylacetic acid + Ammonia (R02540, EC 3.5.1.4). Catalysed by amidase: RhiXN_06011, RhiXN_06013, RhiXN_07738, RhiXN_07760, RhiXN_07764, RhiXN_08908, RhiXN_09730, RhiXN_11711.
- Phenylacetonitrile <=> Phenylacetic acid. Phenylacetonitrile + 2 H2O <=> Phenylacetic acid + Ammonia (R07855, EC 3.5.5.1). Catalysed by nitrilase: RhiXN_03289.
- Benzonitrile <=> Benzoate. Benzonitrile + 2 H2O <=> Benzoate + Ammonia (R05591, EC 3.5.5.1). Catalysed by nitrilase: RhiXN_03289.
- Benzamide <=> Benzoate. Benzamide + H2O <=> Benzoate + Ammonia (R05590, EC 3.5.1.4). Catalysed by amidase: RhiXN_06011, RhiXN_06013, RhiXN_07738, RhiXN_07760, RhiXN_07764, RhiXN_08908, RhiXN_09730, RhiXN_11711.
- 5-Fluoromuconolactone <=> 2-Maleylacetate. 5-Fluoromuconolactone + H2O <=> 2-Maleylacetate + Hydrofluoric acid (R08120, EC 3.1.1.45). Catalysed by carboxymethylenebutenolidase: RhiXN_00851, RhiXN_08416.
- 4-Fluoromuconolactone <=> 2-Maleylacetate. 4-Fluoromuconolactone + H2O <=> 2-Maleylacetate + Hydrofluoric acid (R08121, EC 3.1.1.45). Catalysed by carboxymethylenebutenolidase: RhiXN_00851, RhiXN_08416.
- L-Fuconate <=> 2-Dehydro-3-deoxy-L-fuconate. L-Fuconate <=> 2-Dehydro-3-deoxy-L-fuconate + H2O (R03688, EC 4.2.1.68). Catalysed by L-fuconate dehydratase: RhiXN_00495.
- 2,3,5-Trichlorodienelactone <=> 2,3,5-Trichloromaleylacetate. 2,3,5-Trichlorodienelactone + H2O <=> 2,3,5-Trichloromaleylacetate (R09136, EC 3.1.1.45). Catalysed by carboxymethylenebutenolidase: RhiXN_00851, RhiXN_08416.
- 3-Chloro-2-methyldienelactone <=> 3-Chloro-2-methylmaleylacetate. 3-Chloro-2-methyldienelactone + H2O <=> 3-Chloro-2-methylmaleylacetate (R09220, EC 3.1.1.45). Catalysed by carboxymethylenebutenolidase: RhiXN_00851, RhiXN_08416.
- 2-Chloro-5-methyl-cis-dienelactone <=> 2-Chloro-5-methylmaleylacetate. 2-Chloro-5-methyl-cis-dienelactone + H2O <=> 2-Chloro-5-methylmaleylacetate (R09222, EC 3.1.1.45). Catalysed by carboxymethylenebutenolidase: RhiXN_00851, RhiXN_08416.
- L-Rhamnose <=> L-Rhamnono-1,4-lactone. L-Rhamnose + NADP+ <=> L-Rhamnono-1,4-lactone + NADPH + H+ (R10788, EC 1.1.1.377, 1.1.1.378). Catalysed by L-rhamnose 1-dehydrogenase: RhiXN_00566.
- L-Rhamnose <=> L-Rhamnono-1,4-lactone. L-Rhamnose + NAD+ <=> L-Rhamnono-1,4-lactone + NADH + H+ (R10995, EC 1.1.1.378). Catalysed by L-rhamnose 1-dehydrogenase: RhiXN_00566.

Other genes on the map
- RhiXN_03337: CaiB/BaiF CoA-transferase family protein [K01796; EC 5.1.99.4]

Modules complete in this genome
- Pentose phosphate pathway, non-oxidative phase, fructose-6P => ribose-5P (M00007)
- Assimilatory sulfate reduction, sulfate => H2S (M00176)
- Assimilatory nitrate reduction, nitrate => ammonia (M00531)
